Pathway: Biosynthesis of amino acids - Mucilaginibacter sediminis
KEGG pathway msew01230
Organism: Mucilaginibacter sediminis (Prokaryotes > Bacteria > Bacteroidota > Mucilaginibacter)
Genes are placed on KEGG's reference pathway by orthology. The organism may not use every step.
Only part of this genome's gene assignments is listed here.
Class: Pathway map

## Reactions
  Pyruvate => (S)-2-Acetolactate. (S)-2-Acetolactate + CO2 <=> 2 Pyruvate (R00226, EC 2.2.1.6). Catalysed by acetolactate synthase I/III small subunit: ilvN (ACFGVS_14440).
  2-Oxobutanoate => (S)-2-Aceto-2-hydroxybutanoate. Pyruvate + 2-Oxobutanoate <=> (S)-2-Aceto-2-hydroxybutanoate + CO2 (R08648, EC 2.2.1.6). Catalysed by acetolactate synthase I/III small subunit: ilvN.
  L-Citrulline + L-Aspartate => N-(L-Arginino)succinate. ATP + L-Citrulline + L-Aspartate <=> AMP + Diphosphate + N-(L-Arginino)succinate (R01954, EC 6.3.4.5). Catalysed by argininosuccinate synthase: argG (ACFGVS_07295).
  L-Threonine => 2-Oxobutanoate. L-Threonine <=> 2-Oxobutanoate + Ammonia (R00996, EC 4.3.1.19). Catalysed by threonine dehydratase: ilvA (ACFGVS_14395).
  L-Methionine => S-Adenosyl-L-methionine. Orthophosphate + Diphosphate + S-Adenosyl-L-methionine <=> ATP + L-Methionine + H2O (R00177, EC 2.5.1.6). Catalysed by S-adenosylmethionine synthetase: metK (ACFGVS_24930).
  D-Ribulose 5-phosphate + Formaldehyde <=> D-arabino-Hex-3-ulose 6-phosphate (R05338, EC 4.1.2.43). Catalysed by 3-hexulose-6-phosphate synthase: hxlA (ACFGVS_08295).
  L-Serine => Pyruvate. L-Serine <=> Pyruvate + Ammonia (R00220, EC 4.3.1.19). Catalysed by threonine dehydratase: ilvA.
